Phosphatidylcholine Biosynthesis PC(18:3(9Z,12Z,15Z)/22:5(4Z,7Z,10Z,13Z,16Z)) (SMP0014529, PW015400)

Organism: Homo sapiens
Category: Metabolite Pathway / Metabolic

Description:
Phosphatidylcholines (PC) are a class of phospholipids that incorporate a phosphocholine headgroup into a diacylglycerol backbone. They are the most abundant phospholipid in eukaryotic cell membranes and has both structural and signalling roles. In eukaryotes, there exist two phosphatidylcholine biosynthesis pathways: the Kennedy pathway and the methylation pathway. The Kennedy pathway begins with the direct phosphorylation of free choline into phosphocholine followed by conversion into CDP-choline and subsequently phosphatidylcholine. It is the major synthesis route in animals. The methylation pathway involves the 3 successive methylations of phosphatidylethanolamine to form phosphatidylcholine. The first reaction of the Kennedy pathway involves the cytosol-localized enzyme choline/ethanolamine kinase catalyzing the conversion of choline into phosphocholine. Second, choline-phosphate cytidylyltransferase, localized to the endoplasmic reticulum membrane, catalyzes the conversion of phosphocholine to CDP-choline. Last, choline/ethanolaminephosphotransferase catalyzes phosphatidylcholine biosynthesis from CDP-choline. It requires either magnesium or manganese ions as cofactors. A parallel Kennedy pathway forms phosphatidylethanolamine from ethanolamine - the only difference being a different enzyme, ethanolamine-phosphate cytidylyltransferase, catalyzing the second step. Phosphatidylethanolamine is also synthesized from phosphatidylserine in the mitochondrial membrane by phosphatidylserine decarboxylase. Phosphatidylethanolamine funnels into the methylation pathway in which phosphatidylethanolamine N-methyltransferase (PEMT) then catalyzes three sequential N-methylation steps to convert phosphatidylethanolamine to phosphatidylcholine. PEMT uses S-adenosyl-L-methionine as a methyl donor.

Reactions:
1. PS(18:3(9Z,12Z,15Z)/22:5(4Z,7Z,10Z,13Z,16Z)) => PE(18:3(9Z,12Z,15Z)/22:5(4Z,7Z,10Z,13Z,16Z)) + Carbon dioxide; catalyst: Phosphatidylserine decarboxylase proenzyme (PISD)
2. PE(18:3(9Z,12Z,15Z)/22:5(4Z,7Z,10Z,13Z,16Z)) + S-Adenosylmethionine => S-Adenosylhomocysteine + PE-NMe(18:3(9Z,12Z,15Z)/22:5(4Z,7Z,10Z,13Z,16Z)); catalyst: Phosphatidylethanolamine N-methyltransferase (PEMT)
3. PE-NMe(18:3(9Z,12Z,15Z)/22:5(4Z,7Z,10Z,13Z,16Z)) + S-Adenosylmethionine => PE-NMe2(18:3(9Z,12Z,15Z)/22:5(4Z,7Z,10Z,13Z,16Z)) + S-Adenosylhomocysteine; catalyst: Phosphatidylethanolamine N-methyltransferase (PEMT); EC 2.1.1.71
4. PE-NMe2(18:3(9Z,12Z,15Z)/22:5(4Z,7Z,10Z,13Z,16Z)) + S-Adenosylmethionine => PC(18:3(9Z,12Z,15Z)/22:5(4Z,7Z,10Z,13Z,16Z)) + S-Adenosylhomocysteine; catalyst: Phosphatidylethanolamine N-methyltransferase (PEMT); EC 2.1.1.71
5. Ethanolamine + Adenosine triphosphate => Adenosine diphosphate + Hydrogen Ion + O-Phosphoethanolamine; catalyst: Choline kinase alpha (CHKA); EC 2.7.1.82
6. Cytidine triphosphate + O-Phosphoethanolamine => CDP-Ethanolamine + Pyrophosphate; catalyst: Ethanolamine-phosphate cytidylyltransferase (PCYT2); EC 2.7.7.14
7. CDP-Ethanolamine + DG(18:3(9Z,12Z,15Z)/22:5(4Z,7Z,10Z,13Z,16Z)/0:0) => Cytidine monophosphate + PE(18:3(9Z,12Z,15Z)/22:5(4Z,7Z,10Z,13Z,16Z)); catalyst: Choline/ethanolaminephosphotransferase 1 (CEPT1)
8. Choline + Adenosine triphosphate => Adenosine diphosphate + Phosphorylcholine; catalyst: Choline kinase alpha (CHKA)
9. Cytidine triphosphate + Phosphorylcholine => CDP-Choline + Pyrophosphate; catalyst: Choline-phosphate cytidylyltransferase A (PCYT1A); EC 2.7.7.15
10. DG(18:3(9Z,12Z,15Z)/22:5(4Z,7Z,10Z,13Z,16Z)/0:0) + CDP-Choline => Cytidine monophosphate + PC(18:3(9Z,12Z,15Z)/22:5(4Z,7Z,10Z,13Z,16Z)) + Hydrogen Ion; catalyst: Choline/ethanolaminephosphotransferase 1 (CEPT1)

Proteins:
Phosphatidylethanolamine N-methyltransferase (PEMT, Q9UBM1); Phosphatidylserine decarboxylase proenzyme (PISD, Q9UG56); Ethanolamine-phosphate cytidylyltransferase (PCYT2, Q99447); Choline/ethanolaminephosphotransferase 1 (CEPT1, Q9Y6K0); Choline kinase alpha (CHKA, P35790); Choline-phosphate cytidylyltransferase A (PCYT1A, P49585)

Metabolites:
Adenosine diphosphate; Adenosine triphosphate; CDP-Choline; CDP-Ethanolamine; Carbon dioxide; Choline; Cytidine monophosphate; Cytidine triphosphate; DG(18:3(9Z,12Z,15Z)/22:5(4Z,7Z,10Z,13Z,16Z)/0:0); Ethanolamine; Hydrogen Ion; O-Phosphoethanolamine; PC(18:3(9Z,12Z,15Z)/22:5(4Z,7Z,10Z,13Z,16Z)); PE(18:3(9Z,12Z,15Z)/22:5(4Z,7Z,10Z,13Z,16Z)); PE-NMe(18:3(9Z,12Z,15Z)/22:5(4Z,7Z,10Z,13Z,16Z)); PE-NMe2(18:3(9Z,12Z,15Z)/22:5(4Z,7Z,10Z,13Z,16Z)); PS(18:3(9Z,12Z,15Z)/22:5(4Z,7Z,10Z,13Z,16Z)); Phosphorylcholine; Pyrophosphate; S-Adenosylhomocysteine; S-Adenosylmethionine

References:
PMID 19915674, PMID 22791820, PMID 10893425, PMID 24387990, PMID 24387991, PMID 7918629, PMID 9083101, PMID 14702039